One subsystem of SRR9206214.asm1 (Gibbons-Lab/2021_microbiome_course_data), a genome-scale metabolic model of an organism or community that the file does not name: 7 reactions and 7 genes.
The model file names no subsystems; reactions are grouped by the subsystem or pathway that their identifiers have in BiGG, VMH, KEGG or MetaCyc, so a group may be only a fragment of its pathway.

- DAMP + DATP <=> 2 DADP in the cytosol. Adenylate kinase (d form), encoded by k141_80_45.
- H2O + 3'-Phosphoadenylyl sulfate => Adenosine 5'-phosphosulfate + Phosphate in the cytosol. 3'-Phospho-5'-adenylyl sulfate 3'-phosphohydrolase (EC 3.1.3.7), encoded by k141_62_182.
- CMP + CTP <=> 2 CDP in the cytosol. Adenylate kinase, encoded by k141_80_45.
- CTP + DCMP <=> CDP + DCDP in the cytosol. Adenylate kinase, encoded by k141_80_45.
- DUDP + H2O => DUMP + H+ + Phosphate in the cytosol. Nucleoside-diphosphatase (dUDP) (EC 3.6.1.23), encoded by k141_49_498.
- ATP + DIDP; 2'-deoxyinosine-5'-diphosphate(3-) <=> ADP + DITP(4-) in the cytosol. Nucleoside-diphosphate kinase (ATP dIDP) (EC 2.7.4.6), encoded by k141_26_87 or k141_80_45.
- ATP + H+ + Sulfate => Adenosine 5'-phosphosulfate + Diphosphate in the cytosol. Sulfate adenylyltransferase (EC 2.7.7.4), encoded by k141_62_180 or (k141_62_178 and k141_62_179).

Subsystem: Nucleotides